Porphyrin and chlorophyll metabolism in Roseburia intestinalis
Subsystem of Roseburia_intestinalis (ChildrenGutMicrobialGEMs), a genome-scale metabolic model of Roseburia intestinalis. It holds 32 reactions.

1. precorrin-6Y:NADP+ oxidoreductase, EC 1.3.1.54
   NADP + Precorrin 6B <=> H+ + NADPH + Precorrin 6A  (cytosol)

2. precorrin-8X methylmutase, EC 5.4.1.2
   Cobalt-precorrin 8 <=> Cobyrinate  (cytosol)

3. rxn06979, EC 6.3.1.-
   2 ATP + 2 H2O + 2 L-Glutamine + Cobyrinate <=> 2 H+ + 2 ADP + 2 Phosphate + 2 L-Glutamate + Cob(II)yrinate diamide  (cytosol)

4. L-Glutamate:tRNA(Glu) ligase (AMP-forming), EC 6.1.1.17
   H+ + ATP + L-Glutamate + tRNA-Glu => PPi + AMP + L-Glutamyl-tRNA-Glu  (cytosol)

5. L-glutamate-semialdehyde: NADP+, EC 1.2.1.70
   H+ + NADPH + L-Glutamyl-tRNA-Glu => NADP + tRNA-Glu + L-Glutamate1-semialdehyde  (cytosol)
   Genes: unknown gene

6. (S)-4-Amino-5-oxopentanoate 4,5-aminomutase, EC 5.4.3.8
   L-Glutamate1-semialdehyde => 5-Aminolevulinate  (cytosol)
   Genes: unknown gene

7. 5-Aminolevulinate hydro-lyase(adding 5-aminolevulinate and, EC 4.2.1.24
   2 5-Aminolevulinate => H+ + 2 H2O + Porphobilinogen  (cytosol)
   Genes: unknown gene

8. Porphobilinogen ammonia-lyase (polymerizing), EC 2.5.1.61
   H2O + 4 Porphobilinogen => 4 NH3 + Hydroxymethylbilane  (cytosol)
   Genes: unknown gene

9. Hydroxymethylbilane hydro-lyase(cyclizing), EC 4.2.1.75
   Hydroxymethylbilane => H2O + UroporphyrinogenIII  (cytosol)
   Genes: unknown gene

10. S-Adenosyl-L-methionine:uroporphyrin-III C-methyltransferase, EC 2.1.1.107
   2 S-Adenosyl-L-methionine + UroporphyrinogenIII => 2 H+ + 2 S-Adenosyl-homocysteine + Precorrin 2  (cytosol)
   Genes: unknown gene

11. S-Adenosyl-L-methionine:precorrin-4 C20-methyltransferase, EC 2.1.1.130
   H+ + Precorrin 2 + S-Adenosyl-L-methionine <=> S-Adenosyl-homocysteine + Precorrin 3A  (cytosol)

12. rxn07587, EC 2.1.1.195
   Cobalt-precorrin 5B + S-Adenosyl-L-methionine <=> H+ + S-Adenosyl-homocysteine + Cobalt-precorrin 6  (cytosol)

13. S-adenosyl-L-methionine:precorrin-4 C11 methyltransferase, EC 2.1.1.133
   S-Adenosyl-L-methionine + Precorrin 4 <=> H+ + S-Adenosyl-homocysteine + Precorrin 5  (cytosol)

14. cobalt-precorrin-4 methyltransferase, EC 2.1.1.133
   S-Adenosyl-L-methionine + Cobalt-precorrin 4 <=> Cobalt-precorrin 5 + S-Adenosyl-homocysteine  (cytosol)

15. rxn07586, EC 3.7.1.12
   H2O + Cobalt-precorrin 5 <=> Acetaldehyde + H+ + Cobalt-precorrin 5B  (cytosol)

16. precorrin-6A reductase, EC 1.3.1.54
   H+ + NADPH + Cobalt-precorrin 6 <=> NADP + Cobalt-precorrin 6B  (cytosol)

17. Uroporphyrinogen-III carboxy-lyase, EC 4.1.1.37
   4 H+ + UroporphyrinogenIII => 4 CO2 + CoproporphyrinogenIII  (cytosol)
   Genes: unknown gene

18. Coproporphyrinogen:oxygen oxidoreductase(decarboxylating), EC 1.3.3.3
   2 H+ + O2 + CoproporphyrinogenIII <=> 2 H2O + 2 CO2 + ProtoporphyrinogenIX  (cytosol)

19. Protoporphyrinogen-IX:oxygen oxidoreductase, EC 1.3.3.4
   3 O2 + 2 ProtoporphyrinogenIX => 6 H2O + 2 Protoporphyrin  (cytosol)
   Genes: unknown gene

20. Protoporphyrin ferro-lyase, EC 4.99.1.1
   Fe2+ + Protoporphyrin => 2 H+ + Heme  (cytosol)
   Genes: unknown gene

21. sirohydrochlorin cobalt-lyase, EC 4.99.1.3
   2 H+ + Co2+ + Sirohydrochlorin <=> Cobalt-precorrin 2  (cytosol)

22. Precorrin 8X 11,12-methylmutase, EC 5.4.1.2
   H+ + Precorrin 8 <=> Hydrogenobyrinate  (cytosol)

23. Nicotinate-nucleotide:dimethylbenzimidazole, EC 2.4.2.21
   Nicotinate ribonucleotide + Dimethylbenzimidazole => H+ + alpha-Ribazole 5'-phosphate + Niacin  (cytosol)
   Genes: unknown gene

24. alpha-ribazole 5-phosphate phosphatase, EC 3.1.3.73
   H2O + alpha-Ribazole 5'-phosphate => H+ + Phosphate + alpha-Ribazole  (cytosol)

25. Adenosylcobalamin 5'-phosphate synthase, EC 2.7.8.26
   alpha-Ribazole + Adenosylcobinamide-GDP => GMP + Calomide  (cytosol)
   Genes: unknown gene

26. Fe(II):oxygen oxidoreductase, EC 1.16.3.1
   4 H+ + O2 + 4 Fe2+ => 2 H2O + 4 fe3  (cytosol)
   Genes: unknown gene

27. ATP:cobinamide Cobeta-adenosyltransferase, EC 2.5.1.17
   ATP + Cobinamide => Triphosphate + Adenosyl cobinamide  (cytosol)
   Genes: unknown gene

28. Adenosyl cobinamide kinase, EC 2.7.1.156
   ATP + Adenosyl cobinamide => H+ + ADP + Adenosyl cobinamide phosphate  (cytosol)
   Genes: unknown gene

29. Adenosyl cobinamide phosphate guanyltransferase, EC 2.7.7.62
   H+ + GTP + Adenosyl cobinamide phosphate => PPi + Adenosylcobinamide-GDP  (cytosol)
   Genes: unknown gene

30. S-Adenosyl-L-methionine:uroporphyrin-III C-methyltransferase, EC 4.99.1.4
   Sirohydrochlorin + Fe2+ => 2 H+ + Siroheme  (cytosol)
   Genes: unknown gene

31. rxn04160, EC 1.18.-.-
   ADP + Phosphate + Chlorophyllide => ATP + Protochlorophyllide  (cytosol)
   Genes: unknown gene

32. Chlorophyllide-a:NADP+ 7,8-oxidoreductase, EC 1.3.1.33
   2 H+ + NADPH + Protochlorophyllide => NADP + Chlorophyllide  (cytosol)
   Genes: unknown gene